Biotin metabolism - Dehalobacter sp. DCA
KEGG pathway ded00780
Organism: Dehalobacter sp. DCA (Prokaryotes > Bacteria > Clostridia > Dehalobacter)
Projected from a reference pathway through KEGG orthologs, so not all of it need apply to this organism.
Class: Metabolism > Metabolism of cofactors and vitamins

Biotin (vitamin H or vitamin B7) is the essential cofactor of biotin-dependent carboxylases, such as pyruvate carboxylase and acetyl-CoA carboxylase. Mammals cannot synthesize biotin, while in bacteria, fungi, and plants it is synthesized from pimelate thioester through different pathways. In E. coli and many organisms, pimelate thioester is derived from malonyl-ACP. The pathway starts with the methylation to malonyl-ACP methyl ester, followed by the fatty acid chain elongation cycle to form pimeloyl-ACP methyl ester, which is then demethylated to form pimeloyl-ACP. Pimeloyl-ACP is converted to biotin through the final four steps in the biotin bicyclic ring assembly, which are conserved among biotin-producing organisms. In B. subtilis, biotin is derived from pimeloyl-ACP formed by oxidative cleavage of long-chain acyl-ACPs. Some bacteria synthesize biotin from pimeloyl-CoA derived from pimelate. Biotin is covalently attached to biotin-dependent carboxylase by biotin protein ligase, also known as holocarboxylase synthase in mammals, to form an active holocarboxylase. After degradation of the biotinylated carboxylase into biocytin, it is further degraded by biotinidase to release free biotin, which is recycled in holocarboxylase synthesis. Biotin is catabolized by beta-oxidation of the valeric acid side chain or oxidation of sulfur in the heterocyclic ring.

Pimeloyl-ACP biosynthesis, BioC-BioH pathway, malonyl-ACP => pimeloyl-ACP (module M00572, partly present)
Step 1: Malonyl-[acyl-carrier protein] => Malonyl-[acp] methyl ester. Reaction R09543. No gene is listed for this step.
Step 2: Malonyl-[acp] methyl ester => 3-Ketoglutaryl-[acp] methyl ester. Malonyl-[acp] methyl ester + Malonyl-[acyl-carrier protein] <=> 3-Ketoglutaryl-[acp] methyl ester + CO2 + Acyl-carrier protein (R10115, EC 2.3.1.179). Catalysed by 3-oxoacyl-[acyl-carrier-protein] synthase II: DHBDCA_p1227, DHBDCA_p2710.
Step 3: 3-Ketoglutaryl-[acp] methyl ester => 3-Hydroxyglutaryl-[acp] methyl ester. 3-Ketoglutaryl-[acp] methyl ester + NADPH + H+ <=> 3-Hydroxyglutaryl-[acp] methyl ester + NADP+ (R10116, EC 1.1.1.100). Catalysed by 3-oxoacyl-[acyl-carrier protein] reductase: DHBDCA_p2711, DHBDCA_p2230.
Step 4: 3-Hydroxyglutaryl-[acp] methyl ester => Enoylglutaryl-[acp] methyl ester. 3-Hydroxyglutaryl-[acp] methyl ester <=> Enoylglutaryl-[acp] methyl ester + H2O (R10117, EC 4.2.1.59). Catalysed by 3-hydroxyacyl-[acyl-carrier-protein] dehydratase: DHBDCA_p2708.
Step 5: Enoylglutaryl-[acp] methyl ester => Glutaryl-[acp] methyl ester. Reaction R10118. No gene is listed for this step.
Step 6: Glutaryl-[acp] methyl ester => 3-Ketopimeloyl-[acp] methyl ester. Glutaryl-[acp] methyl ester + Malonyl-[acyl-carrier protein] <=> 3-Ketopimeloyl-[acp] methyl ester + CO2 + Acyl-carrier protein (R10119, EC 2.3.1.179). Catalysed by 3-oxoacyl-[acyl-carrier-protein] synthase II: DHBDCA_p1227, DHBDCA_p2710.
Step 7: 3-Ketopimeloyl-[acp] methyl ester => 3-Hydroxypimeloyl-[acp] methyl ester. 3-Ketopimeloyl-[acp] methyl ester + NADPH + H+ <=> 3-Hydroxypimeloyl-[acp] methyl ester + NADP+ (R10120, EC 1.1.1.100). Catalysed by 3-oxoacyl-[acyl-carrier protein] reductase: DHBDCA_p2711, DHBDCA_p2230.
Step 8: 3-Hydroxypimeloyl-[acp] methyl ester => Enoylpimeloyl-[acp] methyl ester. 3-Hydroxypimeloyl-[acp] methyl ester <=> Enoylpimeloyl-[acp] methyl ester + H2O (R10121, EC 4.2.1.59). Catalysed by 3-hydroxyacyl-[acyl-carrier-protein] dehydratase: DHBDCA_p2708.
Step 9: Enoylpimeloyl-[acp] methyl ester => Pimeloyl-[acyl-carrier protein] methyl ester. Reaction R10122. No gene is listed for this step.
Step 10: Pimeloyl-[acyl-carrier protein] methyl ester => Pimeloyl-[acyl-carrier protein]. Reaction R09725. No gene is listed for this step.

Further reactions
- Dethiobiotin => Biotin. Dethiobiotin + Sulfur donor + 2 S-Adenosyl-L-methionine + 2 e- + 2 H+ <=> Biotin + 2 L-Methionine + 2 5'-Deoxyadenosine (R01078, EC 2.8.1.6). Catalysed by biotin synthase: DHBDCA_p1777.
- Biotin => Biotinyl-5'-AMP. ATP + Biotin <=> Diphosphate + Biotinyl-5'-AMP (R01074, EC 6.3.4.15). Catalysed by BirA family transcriptional regulator, biotin operon repressor / biotin---[acetyl-CoA-carboxylase] ligase: DHBDCA_p2704.
- Biotinyl-5'-AMP => Holo-[carboxylase]. Biotinyl-5'-AMP + Apo-[carboxylase] <=> AMP + Holo-[carboxylase] (R05145, EC 6.3.4.15). Catalysed by BirA family transcriptional regulator, biotin operon repressor / biotin---[acetyl-CoA-carboxylase] ligase: DHBDCA_p2704.
